One subsystem of Alcanivorax-pacificus (paromita98/RECONSTRUCTION-OF-GENOME-SCALE-METABOLIC-MODEL), a genome-scale metabolic model of Isoalcanivorax pacificus: 5 reactions and 3 genes.

- Adenylosuccinate ⇌ AMP + Fumarate in the cytosol. N6-(1,2-dicarboxyethyl)AMP AMP-lyase (fumarate-forming) (EC 4.3.2.2), encoded by NZ_CP004387_1_1985497_1984142.
- SAICAR ⇌ H+ + Fumarate + AICAR in the cytosol. 1-(5'-Phosphoribosyl)-5-amino-4-(N-succinocarboxamide)-imidazole AMP-lyase (EC 4.3.2.2), encoded by NZ_CP004387_1_1985497_1984142.
- 10-Formyltetrahydrofolate + AICAR ⇌ Tetrahydrofolate + FAICAR in the cytosol. 10-Formyltetrahydrofolate:5'-phosphoribosyl-5-amino-4-imidazolecarboxamide formyltransferase (EC 2.1.2.3), encoded by NZ_CP004387_1_3160408_3161967.
- H2O + IMP ⇌ FAICAR in the cytosol. IMP 1,2-hydrolase (decyclizing) (EC 3.5.4.10), encoded by NZ_CP004387_1_3160408_3161967.
- ATP + L-Aspartate + 5'-Phosphoribosyl-4-carboxy-5-aminoimidazole → Phosphate + H+ + ADP + SAICAR in the cytosol. 1-(5-Phosphoribosyl)-5-amino-4-carboxyimidazole:L-aspartate ligase (ADP-forming) (EC 6.3.2.6), encoded by NZ_CP004387_1_1438671_1439378.

Genes: NZ_CP004387_1_1985497_1984142, NZ_CP004387_1_3160408_3161967, NZ_CP004387_1_1438671_1439378

Subsystem: inosine-5'-phosphate biosynthesis II